4-ethylphenol degradation (anaerobic) in an organism or community that the file does not name
Subsystem of bsubtilis (hollowjellyfish0405/GEM-Analysis-gapseq-AlphaGEM-Zebrafish), a genome-scale metabolic model of an organism or community that the file does not name. It holds 19 reactions and 3 genes.

- CoA + 3-Oxoadipyl-CoA -> Acetyl-CoA + Succinyl-CoA in the cytosol. Succinyl-CoA:acetyl-CoA C-acyltransferase (EC 2.3.1.9, 2.3.1.16), encoded by (sp_O32177_O32177 and sp_P45855_P45855) or sp_O07618_O07618.
- Acetyl-CoA + Propionyl-CoA <-> CoA + 2-Methylacetoacetyl-CoA in the cytosol. acetyl-CoA:propanoyl-CoA 2-C-acetyltransferase (EC 2.3.1.9, 2.3.1.16), encoded by (sp_O32177_O32177 and sp_P45855_P45855) or sp_O07618_O07618.
- Acetyl-CoA + Butyryl-CoA <-> CoA + 3-Oxohexanoyl-CoA in the cytosol. butanoyl-CoA:acetyl-CoA C-butanoyltransferase (EC 2.3.1.9, 2.3.1.16), encoded by (sp_O32177_O32177 and sp_P45855_P45855) or sp_O07618_O07618.
- Acetyl-CoA + Octanoyl-CoA <-> CoA + 3-Oxodecanoyl-CoA in the cytosol. Octanoyl-CoA:acetyl-CoA C-acyltransferase (EC 2.3.1.9, 2.3.1.16), encoded by (sp_O32177_O32177 and sp_P45855_P45855) or sp_O07618_O07618.
- Acetyl-CoA + Myristoyl-CoA <-> CoA + 3-Oxopalmitoyl-CoA in the cytosol. myristoyl-CoA:acetylCoA C-myristoyltransferase (EC 2.3.1.9, 2.3.1.16), encoded by (sp_O32177_O32177 and sp_P45855_P45855) or sp_O07618_O07618.
- Acetyl-CoA + Decanoyl-CoA <-> CoA + 3-Oxododecanoyl-CoA in the cytosol. Decanoyl-CoA:acetyl-CoA C-acyltransferase (EC 2.3.1.9, 2.3.1.16), encoded by (sp_O32177_O32177 and sp_P45855_P45855) or sp_O07618_O07618.
- Acetyl-CoA + Hexanoyl-CoA <-> CoA + 3-Oxooctanoyl-CoA in the cytosol. Hexanoyl-CoA:acetyl-CoA C-acyltransferase (EC 2.3.1.9, 2.3.1.16), encoded by (sp_O32177_O32177 and sp_P45855_P45855) or sp_O07618_O07618.
- CoA + Benzoyl acetyl-CoA <-> H+ + Acetyl-CoA + Benzoyl-CoA in the cytosol. rxn03796 (EC 2.3.1.9, 2.3.1.16), encoded by (sp_O32177_O32177 and sp_P45855_P45855) or sp_O07618_O07618.
- Acetyl-CoA + Acyl-CoA <-> CoA + 3-Oxoacyl-CoA in the cytosol. Acyl-CoA:acetyl-CoA C-acyltransferase (EC 2.3.1.9, 2.3.1.16), encoded by (sp_O32177_O32177 and sp_P45855_P45855) or sp_O07618_O07618.
- Acetyl-CoA + Lauroyl-CoA <-> CoA + 3-Oxotetradecanoyl-CoA in the cytosol. Lauroyl-CoA:acetyl-CoA C-acyltransferase (EC 2.3.1.9, 2.3.1.16), encoded by (sp_O32177_O32177 and sp_P45855_P45855) or sp_O07618_O07618.
- Acetyl-CoA + OPC6-CoA <-> CoA + 3-Oxo-OPC8-CoA in the cytosol. rxn07681 (EC 2.3.1.9, 2.3.1.16), encoded by (sp_O32177_O32177 and sp_P45855_P45855) or sp_O07618_O07618.
- Acetyl-CoA + OPC4-CoA <-> CoA + 3-Oxo-OPC6-CoA in the cytosol. rxn07685 (EC 2.3.1.9, 2.3.1.16), encoded by (sp_O32177_O32177 and sp_P45855_P45855) or sp_O07618_O07618.
- Acetyl-CoA + (+)-7-Isojasmonic acid CoA <-> CoA + 3-Oxo-OPC4-CoA in the cytosol. rxn07689 (EC 2.3.1.9, 2.3.1.16), encoded by (sp_O32177_O32177 and sp_P45855_P45855) or sp_O07618_O07618.
- Acetyl-CoA + (4Z,7Z,10Z,13Z,16Z,19Z)-Docosahexaenoyl-CoA <-> CoA + (6Z,9Z,12Z,15Z,18Z,21Z)-3-Oxotetracosahexa-6,9,12,15,18,21-enoyl-CoA in the cytosol. rxn07727 (EC 2.3.1.9, 2.3.1.16), encoded by (sp_O32177_O32177 and sp_P45855_P45855) or sp_O07618_O07618.
- Acetyl-CoA + (4Z,7Z,10Z,13Z,16Z)-Docosapentaenoyl-CoA <-> CoA + (6Z,9Z,12Z,15Z,18Z)-3-Oxotetracosapenta-6,9,12,15,18-enoyl-CoA in the cytosol. rxn07743 (EC 2.3.1.9, 2.3.1.16), encoded by (sp_O32177_O32177 and sp_P45855_P45855) or sp_O07618_O07618.
- CoA + 7-Methyl-3-oxo-6-octenoyl-CoA <-> Acetyl-CoA + 5-Methylhex-4-enoyl-CoA in the cytosol. 7-methyl-3-oxo-6-octenoyl-CoA:acetyl-CoA C-acyltransferase (EC 2.3.1.9, 2.3.1.16), encoded by (sp_O32177_O32177 and sp_P45855_P45855) or sp_O07618_O07618.
- CoA + 5-Methyl-3-oxo-4-hexenoyl-CoA <-> H+ + Acetyl-CoA + Dimethylacryloyl-CoA in the cytosol. 3-methylcrotonyl-CoA:acetyl-CoA C-acyltransferase (EC 2.3.1.9, 2.3.1.16), encoded by (sp_O32177_O32177 and sp_P45855_P45855) or sp_O07618_O07618.
- CoA + 3alpha,7alpha-Dihydroxy-5beta-24-oxocholestanoyl-CoA -> Propionyl-CoA + Chenodeoxyglycocholoyl-CoA in the cytosol. acetyl-CoA C-acyltransferase, putative / 3-ketoacyl-CoA thiolase, putative (EC 2.3.1.9, 2.3.1.16), encoded by (sp_O32177_O32177 and sp_P45855_P45855) or sp_O07618_O07618.
- CoA + 3-Oxostearoyl-CoA -> H+ + Acetyl-CoA + Palmitoyl-CoA in the cytosol. 3-ketoacyl-CoA thiolase (EC 2.3.1.9, 2.3.1.16), encoded by (sp_O32177_O32177 and sp_P45855_P45855) or sp_O07618_O07618.